EMBL GEMs Tamlana nanhaiensis FHC16: Transport, extracellular
Organism: Tamlana nanhaiensis FHC16
31 reactions and 15 genes.
The model file names no subsystems; reactions are grouped by the subsystem or pathway that their identifiers have in BiGG, VMH, KEGG or MetaCyc, so a group may be only a fragment of its pathway.

1. Acetoacetate transport via proton symport (ACACt2)
   Acetoacetate [extracellular space] + H+ [extracellular space] <-> Acetoacetate [cytosol] + H+ [cytosol]

2. Acetaldehyde reversible transport (ACALDt)
   Acetaldehyde [extracellular space] <-> Acetaldehyde [cytosol]
   Genes: none (spontaneous)

3. L alanine reversible transport via proton symport (ALAt2r)
   L-Alanine [extracellular space] + H+ [extracellular space] <-> L-Alanine [cytosol] + H+ [cytosol]
   Genes: WP_044624835.1

4. Alanine-Sodium symporter (ALAt4)
   L-Alanine [extracellular space] + Sodium [extracellular space] -> L-Alanine [cytosol] + Sodium [cytosol]
   Genes: WP_044624835.1 or WP_044625851.1

5. Choline transport via proton symport (CHLt2)
   Choline [extracellular space] + H+ [extracellular space] <-> Choline [cytosol] + H+ [cytosol]

6. CO2 transporter via diffusion (CO2t)
   CO2 [extracellular space] <-> CO2 [cytosol]
   Genes: none (spontaneous)

7. Deoxyadenosine transport in via proton symport (DADNt2)
   Deoxyadenosine [extracellular space] + H+ [extracellular space] -> Deoxyadenosine [cytosol] + H+ [cytosol]
   Genes: WP_044626890.1

8. Deoxycytidine transport in via proton symport (DCYTt2)
   Deoxycytidine [extracellular space] + H+ [extracellular space] -> Deoxycytidine [cytosol] + H+ [cytosol]
   Genes: WP_044626890.1

9. Deoxyuridine transport in via proton symport (DURIt2)
   Deoxyuridine [extracellular space] + H+ [extracellular space] -> Deoxyuridine [cytosol] + H+ [cytosol]
   Genes: WP_044626890.1

10. Ethanolamine transport via diffusion  extracellular (ETHAt)
   Ethanolamine [extracellular space] <-> Ethanolamine [cytosol]

11. L-fucose transport via proton symport (FUCt)
   L-Fucose [extracellular space] + H+ [extracellular space] <-> L-Fucose [cytosol] + H+ [cytosol]
   Genes: WP_044627606.1

12. D-glucose transport in via proton symport (GLCt2)
   D-Glucose [extracellular space] + H+ [extracellular space] -> D-Glucose [cytosol] + H+ [cytosol]
   Genes: WP_044627614.1

13. Glycolate transport via proton symport, reversible (GLYCLTt2r)
   Glycolate [extracellular space] + H+ [extracellular space] <-> Glycolate [cytosol] + H+ [cytosol]

14. Glycine reversible transport via proton symport (GLYt2r)
   Glycine [extracellular space] + H+ [extracellular space] <-> Glycine [cytosol] + H+ [cytosol]
   Genes: WP_044624835.1

15. Glutathione transport (GTHRDt2)
   Reduced glutathione [extracellular space] -> Reduced glutathione [cytosol]

16. H2O transport via diffusion (H2Ot)
   H2O [extracellular space] <-> H2O [cytosol]
   Genes: none (spontaneous)

17. H2St
   Hydrogen sulfide [extracellular space] <-> Hydrogen sulfide [cytosol]
   Genes: none (spontaneous)

18. Potassium reversible transport  via proton symport (Kt2r)
   H+ [extracellular space] + Potassium [extracellular space] -> H+ [cytosol] + Potassium [cytosol]
   Genes: WP_044625833.1

19. Lactose transport via proton symport (LCTSt)
   H+ [extracellular space] + Lactose [extracellular space] <-> H+ [cytosol] + Lactose [cytosol]

20. Melibiose transport in via symport (MELIBt2)
   H+ [extracellular space] + Melibiose [extracellular space] -> H+ [cytosol] + Melibiose [cytosol]

21. Sodium proton antiporter  HNA is 11 (NAt3_1)
   Sodium [cytosol] + H+ [extracellular space] -> H+ [cytosol] + Sodium [extracellular space]
   Genes: WP_044624941.1 or WP_044625534.1

22. Ammonia reversible transport (NH4t)
   Ammonium [extracellular space] <-> Ammonium [cytosol]
   Genes: WP_044625332.1 (can also be spontaneous)

23. O2 transport  diffusion (O2t)
   O2 [extracellular space] <-> O2 [cytosol]
   Genes: none (spontaneous)

24. Phosphate reversible transport via symport (PIt2r)
   H+ [extracellular space] + Phosphate [extracellular space] <-> H+ [cytosol] + Phosphate [cytosol]
   Genes: WP_044626367.1

25. L proline reversible transport via proton symport (PROt2r)
   H+ [extracellular space] + L-Proline [extracellular space] <-> H+ [cytosol] + L-Proline [cytosol]
   Genes: WP_044625125.1 or WP_044625315.1 or WP_044627628.1

26. Na+/Proline-L symporter (PROt4)
   Sodium [extracellular space] + L-Proline [extracellular space] -> Sodium [cytosol] + L-Proline [cytosol]
   Genes: WP_044624708.1 or WP_044625315.1

27. Pyridoxine transport via diffusion (PYDXNtr)
   Pyridoxine [extracellular space] <-> Pyridoxine [cytosol]

28. SO4t4 2 (SO4t4_2)
   2 Sodium [extracellular space] + Sulfate [extracellular space] -> 2 Sodium [cytosol] + Sulfate [cytosol]
   Genes: WP_082048506.1

29. Thiamine transport in via proton symport (THMt2)
   H+ [extracellular space] + Thiamin [extracellular space] -> H+ [cytosol] + Thiamin [cytosol]

30. Uridine transport in via proton symport (URIt2)
   H+ [extracellular space] + Uridine [extracellular space] -> H+ [cytosol] + Uridine [cytosol]
   Genes: WP_044626890.1

31. Xanthine reversible transport (XANt)
   Xanthine [extracellular space] <-> Xanthine [cytosol]

Genes: WP_044624835.1, WP_044625851.1, WP_044626890.1, WP_044627606.1, WP_044627614.1, WP_044625833.1, WP_044624941.1, WP_044625534.1, WP_044625332.1, WP_044626367.1, WP_044625125.1, WP_044625315.1, WP_044627628.1, WP_044624708.1, WP_082048506.1